Phenylalanine metabolism in Saccharomyces cerevisiae S288C
Subsystem of The Consensus Genome-Scale Metabolic Model of Yeast (hongzhonglu/digital_cell_course), a genome-scale metabolic model of Saccharomyces cerevisiae S288C. It holds 5 reactions and 9 genes.

1. aldehyde dehydrogenase (2-phenylethanol, NAD), EC 1.1.1.-, 1.1.1.1, 1.1.1.284
   H+ + NADH + phenylacetaldehyde → 2-phenylethanol + NAD  (cytoplasm)
   Genes: ADH5 or SFA1 or ADH1
   Evidence: PMID 12702265

2. aldehyde dehydrogenase (2-phenylethanol, NAD), EC 1.1.1.1
   H+ + NADH + phenylacetaldehyde → 2-phenylethanol + NAD  (mitochondrion)
   Genes: ADH4 or ADH3
   Evidence: PMID 12499363

3. aldehyde dehydrogenase (2-phenylethanol, NADP), EC 1.1.1.2
   H+ + NADPH + phenylacetaldehyde → 2-phenylethanol + NADP(+)  (cytoplasm)
   Genes: ADH7 or ADH6
   Evidence: PMID 11742541, 12423374

4. aldehyde dehydrogenase (phenylacetaldehyde, NAD), EC 1.2.1.3
   H2O + NAD + phenylacetaldehyde → 2 H+ + NADH + phenylacetic acid  (cytoplasm)
   Genes: ALD3 or ALD2
   Evidence: PMID 8801420

5. R06790
   H+ + phenylacetic acid → 4-hydroxyphenyl acetate  (cytoplasm)
   Note: metabolites observed in metabolomics data (PR #156) | MetaNetX ID curated (PR #220)

Genes: ADH5, SFA1, ADH1, ADH4, ADH3, ADH7, ADH6, ALD3, ALD2